NAD de novo biosynthesis I (from aspartate) in an organism or community that the file does not name
Subsystem of Mergem of  translated to metanetx (mergem v1.1.0) (natJimenez/eukaryo_methods), a genome-scale metabolic model of an organism or community that the file does not name. It holds 4 reactions and 8 genes.

1. quinolinate phosphoribosyltransferase (decarboxylating)
   5-phospho-α-D-ribose 1-diphosphate + quinolinate + 2 H+ => β-nicotinate D-ribonucleotide + diphosphate + CO2  (cytosol)
   Genes: gp_EGW__ZERO____NINE____EIGHT____EIGHT____SIX______FOUR____SIX______ONE__

2. nicotinate-nucleotide adenylyltransferase
   H+ + β-nicotinate D-ribonucleotide + ATP => nicotinate adenine dinucleotide + diphosphate  (cytosol)
   Genes: gp_EGW__ZERO____ZERO____FOUR____SIX____EIGHT______FOUR____SIX______ONE__ or gp_EGW__ZERO____ZERO____FOUR____THREE____ZERO______FOUR____SIX______ONE__ or gp_EGW__ZERO____EIGHT____SEVEN____ZERO____FOUR______FOUR____SIX______ONE__ or gp_EGW__ZERO____SIX____FIVE____TWO____NINE______FOUR____SIX______ONE__ or gp_EGW__ZERO____ZERO____FOUR____SIX____NINE______FOUR____SIX______ONE__ or gp_EGV__NINE____NINE____SEVEN____THREE____EIGHT______FOUR____SIX______ONE__

3. glutamine-dependent NAD(+) synthetase
   ATP + nicotinate adenine dinucleotide + L-glutamine + H2O => H+ + L-glutamate + AMP + diphosphate + NAD+  (cytosol)
   Genes: gp_EGW__ZERO____ONE____NINE____TWO____SIX______FOUR____SIX______ONE__

4. NAD+ synthase
   ammonium + ATP + nicotinate adenine dinucleotide => H+ + AMP + diphosphate + NAD+  (cytosol)
   Genes: gp_EGW__ZERO____ONE____NINE____TWO____SIX______FOUR____SIX______ONE__

Genes: gp_EGW__ZERO____ONE____NINE____TWO____SIX______FOUR____SIX______ONE__, gp_EGW__ZERO____ZERO____FOUR____SIX____EIGHT______FOUR____SIX______ONE__, gp_EGW__ZERO____ZERO____FOUR____THREE____ZERO______FOUR____SIX______ONE__, gp_EGW__ZERO____EIGHT____SEVEN____ZERO____FOUR______FOUR____SIX______ONE__, gp_EGW__ZERO____SIX____FIVE____TWO____NINE______FOUR____SIX______ONE__, gp_EGW__ZERO____ZERO____FOUR____SIX____NINE______FOUR____SIX______ONE__, gp_EGV__NINE____NINE____SEVEN____THREE____EIGHT______FOUR____SIX______ONE__, gp_EGW__ZERO____NINE____EIGHT____EIGHT____SIX______FOUR____SIX______ONE__